# Phenylalanine, tyrosine and tryptophan biosynthesis - Bifidobacterium animalis subsp. lactis Bl12
KEGG pathway bani00400
Organism: Bifidobacterium animalis subsp. lactis Bl12 (Prokaryotes > Bacteria > Actinomycetota > Bifidobacterium)
The steps and any description are KEGG's general ones. This genome's genes are matched to them by orthology.
Class: Metabolism > Amino acid metabolism

Shikimate pathway, phosphoenolpyruvate + erythrose-4P => chorismate (module M00022, partly present):
1. Phosphoenolpyruvate + D-Erythrose 4-phosphate => 2-Dehydro-3-deoxy-D-arabino-heptonate 7-phosphate. Phosphoenolpyruvate + D-Erythrose 4-phosphate + H2O <=> 2-Dehydro-3-deoxy-D-arabino-heptonate 7-phosphate + Orthophosphate (R01826, EC 2.5.1.54). Catalysed by 3-deoxy-7-phosphoheptulonate synthase: BL12_01695, BL12_01705.
2. 2-Dehydro-3-deoxy-D-arabino-heptonate 7-phosphate => 3-Dehydroquinate. 2-Dehydro-3-deoxy-D-arabino-heptonate 7-phosphate <=> 3-Dehydroquinate + Orthophosphate (R03083, EC 4.2.3.4). Catalysed by shikimate kinase / 3-dehydroquinate synthase: BL12_04670.
3. 3-Dehydroquinate <=> 3-Dehydroshikimate. 3-Dehydroquinate <=> 3-Dehydroshikimate + H2O (R03084, EC 4.2.1.10). Catalysed by 3-dehydroquinate dehydratase II: BL12_04665.
4. 3-Dehydroshikimate <=> Shikimate. Reaction R02413. No gene is listed for this step.
5. Shikimate => Shikimate 3-phosphate. ATP + Shikimate <=> ADP + Shikimate 3-phosphate (R02412, EC 2.7.1.71). Catalysed by shikimate kinase / 3-dehydroquinate synthase: BL12_04670.
6. Shikimate 3-phosphate <=> 5-O-(1-Carboxyvinyl)-3-phosphoshikimate. Phosphoenolpyruvate + Shikimate 3-phosphate <=> Orthophosphate + 5-O-(1-Carboxyvinyl)-3-phosphoshikimate (R03460, EC 2.5.1.19). Catalysed by 3-phosphoshikimate 1-carboxyvinyltransferase: aroA (BL12_04860).
7. 5-O-(1-Carboxyvinyl)-3-phosphoshikimate => Chorismate. 5-O-(1-Carboxyvinyl)-3-phosphoshikimate <=> Chorismate + Orthophosphate (R01714, EC 4.2.3.5). Catalysed by chorismate synthase: aroC (BL12_04675).

Phenylalanine biosynthesis, chorismate => phenylpyruvate => phenylalanine (module M00024, partly present):
1. Chorismate <=> Prephenate (R01715, EC 5.4.99.5). Catalysed by chorismate mutase: BL12_07325; chorismate mutase / prephenate dehydratase: BL12_05760.
2. Prephenate => Phenylpyruvate. Prephenate <=> Phenylpyruvate + H2O + CO2 (R01373, EC 4.2.1.51). Catalysed by chorismate mutase / prephenate dehydratase: BL12_05760.
3. Phenylpyruvate <=> L-Phenylalanine. L-Phenylalanine + 2-Oxoglutarate <=> Phenylpyruvate + L-Glutamate (R00694, EC 2.6.1.1, 2.6.1.9). Catalysed by aspartate aminotransferase: BL12_01540; histidinol-phosphate aminotransferase: BL12_06135; aspartate aminotransferase: BL12_01285.

Tyrosine biosynthesis, chorismate => HPP => tyrosine (module M00025, partly present):
1. Chorismate <=> Prephenate. Reaction R01715 (BL12_07325, BL12_05760), as in step 1 of module M00024.
2. Prephenate <=> 3-(4-Hydroxyphenyl)pyruvate. Prephenate + NAD+ <=> 3-(4-Hydroxyphenyl)pyruvate + CO2 + NADH + H+ (R01728, EC 1.3.1.12). Catalysed by prephenate dehydrogenase: BL12_05755.
3. 3-(4-Hydroxyphenyl)pyruvate <=> L-Tyrosine. L-Tyrosine + 2-Oxoglutarate <=> 3-(4-Hydroxyphenyl)pyruvate + L-Glutamate (R00734, EC 2.6.1.1, 2.6.1.9). Catalysed by aspartate aminotransferase: BL12_01540; histidinol-phosphate aminotransferase: BL12_06135; aspartate aminotransferase: BL12_01285.

Further reactions:
Chorismate => Anthranilate. Chorismate + Ammonia <=> Anthranilate + Pyruvate + H2O (R00985, EC 4.1.3.27). Catalysed by anthranilate synthase component I: BL12_03920.
Chorismate => Anthranilate. Chorismate + L-Glutamine <=> Anthranilate + Pyruvate + L-Glutamate (R00986, EC 4.1.3.27). Catalysed by anthranilate synthase component I: BL12_03920.
Anthranilate <=> N-(5-Phospho-D-ribosyl)anthranilate. N-(5-Phospho-D-ribosyl)anthranilate + Diphosphate <=> Anthranilate + 5-Phospho-alpha-D-ribose 1-diphosphate (R01073, EC 2.4.2.18). Catalysed by anthranilate phosphoribosyltransferase: trpD (BL12_05530).
N-(5-Phospho-D-ribosyl)anthranilate <=> 1-(2-Carboxyphenylamino)-1-deoxy-D-ribulose 5-phosphate (R03509, EC 5.3.1.24). Catalysed by phosphoribosyl isomerase A: priA (BL12_06115).
Indoleglycerol phosphate <=> L-Tryptophan. L-Serine + Indoleglycerol phosphate <=> L-Tryptophan + D-Glyceraldehyde 3-phosphate + H2O (R02722, EC 4.2.1.20). Catalysed by tryptophan synthase alpha chain: trpA (BL12_03945); tryptophan synthase beta chain: BL12_03940.
L-Arogenate => L-Phenylalanine. L-Arogenate <=> L-Phenylalanine + H2O + CO2 (R00691, EC 4.2.1.51). Catalysed by chorismate mutase / prephenate dehydratase: BL12_05760.
Indoleglycerol phosphate <=> Indole. Indoleglycerol phosphate <=> Indole + D-Glyceraldehyde 3-phosphate (R02340, EC 4.2.1.20). Catalysed by tryptophan synthase alpha chain: trpA; tryptophan synthase beta chain: BL12_03940.
Indole => L-Tryptophan. L-Serine + Indole <=> L-Tryptophan + H2O (R00674, EC 4.2.1.20). Catalysed by tryptophan synthase alpha chain: trpA; tryptophan synthase beta chain: BL12_03940.
